Propanoate metabolism in an organism or community that the file does not name
Subsystem of M_xanthus_V4_efflux_P_B_subtilis (BondonMickael/M_xanthus-E_coli-Predation), a genome-scale metabolic model of an organism or community that the file does not name. It holds 4 reactions and 13 genes.
The model file names no subsystems; reactions are grouped by the subsystem or pathway that their identifiers have in BiGG, VMH, KEGG or MetaCyc, so a group may be only a fragment of its pathway.

reaction | equation | compartment | EC | gene rule | PMID
rxn00679_c: propanoyl-CoA:oxaloacetate C-propanoyltransferase (thioester-hydrolysing, 1-carboxyethyl-forming) [c] | 2-Methylcitrate + CoA + H+ <-> H2O + Oxaloacetate + Propionyl-CoA | cytosol | 2.3.3.5, 4.1.3.31 | MXAN_0407 | -
rxn00675_c: Propionyladenylate:CoA propionyltransferase [c] | Propionyladenylate + CoA -> AMP + H+ + Propionyl-CoA | cytosol | 6.2.1.17, 6.2.1.1 | MXAN_5856 and MXAN_0949 and MXAN_2570 | -
rxn01710_c: Propane-1,3-diol:NAD+ 1-oxidoreductase | H+ + NADH + Propanal <-> Optal + NAD | cytosol | 1.1.1.202, 1.1.1.1 | MXAN_0456 and MXAN_7323 and MXAN_5629 and MXAN_2314 and MXAN_6791 and MXAN_2282 and MXAN_4266 and MXAN_2881 | -
rxn00990_c: Acetoacetyl-CoA:acetate CoA-transferase | Acetoacetyl-CoA + Acetate -> Acetoacetate + Acetyl-CoA | cytosol | 2.8.3.8, 2.8.3.- | MXAN_3790 | -

Genes: MXAN_0407, MXAN_5856, MXAN_0949, MXAN_2570, MXAN_0456, MXAN_7323, MXAN_5629, MXAN_2314, MXAN_6791, MXAN_2282, MXAN_4266, MXAN_2881, MXAN_3790